2702.269 (emmamglass/bacterialvaginosis_interactions): Ubiquinone and other terpenoid-quinone biosynthesis
Organism: Gardnerella vaginalis
7 reactions and 4 genes.
The model file names no subsystems; reactions are grouped by the subsystem or pathway that their identifiers have in BiGG, VMH, KEGG or MetaCyc, so a group may be only a fragment of its pathway.
The model names genes by KEGG entries, such as mbar:MSBR2_2594. These are probably homologs, not this organism's own genes.

- 2-Polyprenyl-6-methoxy-1,4-benzoquinone + S-Adenosyl-L-methionine ⇌ 2-Polyprenyl-3-methyl-6-methoxy-1,4-benzoquinone + S-Adenosyl-homocysteine + H+ in the cytosol. R08774 (EC 2.1.1.201), encoded by mbar:MSBR2_2594.
- 2dmmq7 + S-Adenosyl-L-methionine ⇌ mql7 + S-Adenosyl-homocysteine + H+ in the cytosol. S-Adenosyl-L-Methione:Demethylmenaquinone Methyltransferase (EC 2.1.1.163), encoded by mbar:MSBR2_2594.
- Demethylmenaquinol + S-Adenosyl-L-methionine ⇌ Menaquinol + S-Adenosyl-homocysteine + H+ in the cytosol. S-adenosyl-L-methione:demethylmenaquinol methyltransferase (EC 2.1.1.163), encoded by mbar:MSBR2_2594.
- 2-Octaprenyl-6-methoxy-1,4-benzoquinone + S-Adenosyl-L-methionine → 2-Octaprenyl-3-methyl-6-methoxy-1,4-benzoquinone + S-Adenosyl-homocysteine + H+ in the cytosol. rxn03397_c (EC 2.1.1.201), encoded by mbar:MSBR2_2594.
- 1-4-Dihydroxy-2-naphthoate + Phytyl diphosphate → Demethylphylloquinone + CO2 + PPi + 2 H+ in the cytosol. rxn04673 (EC 2.5.1.-), encoded by gvg:HMPREF0421_20560.
- Demethylphylloquinone + S-Adenosyl-L-methionine → Vitamin K1 + S-Adenosyl-homocysteine + H+ in the cytosol. rxn04674 (EC 2.1.1.163), encoded by mbar:MSBR2_2594.
- L-Tyrosine + 2-Oxoglutarate ⇌ L-Glutamate + p-hydroxyphenylpyruvate in the cytosol. Tyrosine Transaminase (EC 2.6.1.1, 2.6.1.5, 2.6.1.57), encoded by gvg:HMPREF0421_20325 or gvg:HMPREF0421_21299.

Genes: mbar:MSBR2_2594, gvg:HMPREF0421_20560, gvg:HMPREF0421_20325, gvg:HMPREF0421_21299